Purine and Pyrimidine Biosynthesis in an organism or community that the file does not name
Subsystem of conversion (BioSystemsUM/merlinv4_paper), a genome-scale metabolic model of an organism or community that the file does not name. It holds 21 reactions and 17 genes.
The model file names no subsystems; reactions are grouped by the subsystem or pathway that their identifiers have in BiGG, VMH, KEGG or MetaCyc, so a group may be only a fragment of its pathway.

1. L-Aspartate+IMPC10H11N4O8P+GTPC10H12N5O14P3=>GDPC10H12N5O11P2+H++N6-(1,2-Dicarboxyethyl)-AMP+Phosphate (ADSS), EC 6.3.4.4
   L-Aspartate_C4H6NO4 + IMP C10H11N4O8P_C10H11N4O8P + GTP C10H12N5O14P3_C10H12N5O14P3 → GDP C10H12N5O11P2_C10H12N5O11P2 + 2 H+_H + N6-(1,2-Dicarboxyethyl)-AMP_C14H14N5O11P + Phosphate_HO4P  (4)
   Genes: BP2188

2. N6-(1,2-Dicarboxyethyl)-AMP<=>AMPC10H12N5O7P+Fumarate (ADSL1r), EC 4.3.2.2
   N6-(1,2-Dicarboxyethyl)-AMP_C14H14N5O11P ⇌ AMP C10H12N5O7P_C10H12N5O7P + Fumarate_C4H2O4  (4)
   Genes: BP2890

3. (S)-2-[5-Amino-1-(5-phospho-D-ribosyl)imidazole-4-carboxamido]succinate<=>Fumarate+5-Amino-1-(5-Phospho-D-ribosyl)imidazole-4-carboxamide (ADSL2r), EC 4.3.2.2
   (S)-2-[5-Amino-1-(5-phospho-D-ribosyl)imidazole-4-carboxamido]succinate_C13H15N4O12P ⇌ Fumarate_C4H2O4 + 5-Amino-1-(5-Phospho-D-ribosyl)imidazole-4-carboxamide_C9H13N4O8P  (4)
   Genes: BP2890

4. 5-Amino-1-(5-Phospho-D-ribosyl)imidazole-4-carboxamide+10-Formyltetrahydrofolate<=>5-Formamido-1-(5-phospho-D-ribosyl)imidazole-4-carboxamide+5,6,7,8-Tetrahydrofolate (AICART), EC 2.1.2.3
   5-Amino-1-(5-Phospho-D-ribosyl)imidazole-4-carboxamide_C9H13N4O8P + 10-Formyltetrahydrofolate_C20H21N7O7 ⇌ 5-Formamido-1-(5-phospho-D-ribosyl)imidazole-4-carboxamide_C10H13N4O9P + 5,6,7,8-Tetrahydrofolate_C19H21N7O6  (4)
   Genes: BP3416

5. H2OH2O+IMPC10H11N4O8P<=>5-Formamido-1-(5-phospho-D-ribosyl)imidazole-4-carboxamide (IMPC), EC 2.1.2.3, 3.5.4.10
   H2O H2O_H2O + IMP C10H11N4O8P_C10H11N4O8P ⇌ 5-Formamido-1-(5-phospho-D-ribosyl)imidazole-4-carboxamide_C10H13N4O9P  (4)
   Genes: BP3416

6. ATPC10H12N5O13P3+5-Phospho-beta-D-ribosylamine+Glycine<=>H++Phosphate+ADPC10H12N5O10P2+N1-(5-Phospho-D-ribosyl)glycinamide (PRAGSr), EC 6.3.4.13
   ATP C10H12N5O13P3_C10H12N5O13P3 + 5-Phospho-beta-D-ribosylamine_C5H11NO7P + Glycine_C2H5NO2 ⇌ H+_H + Phosphate_HO4P + ADP C10H12N5O10P2_C10H12N5O10P2 + N1-(5-Phospho-D-ribosyl)glycinamide_C7H14N2O8P  (4)
   Genes: BP2309

7. ATPC10H12N5O13P3+Formate+N1-(5-Phospho-D-ribosyl)glycinamide=>N2-Formyl-N1-(5-phospho-D-ribosyl)glycinamide+H++Phosphate+ADPC10H12N5O10P2 (GART), EC 2.1.2, 2.1.2.-
   ATP C10H12N5O13P3_C10H12N5O13P3 + Formate_CH1O2 + N1-(5-Phospho-D-ribosyl)glycinamide_C7H14N2O8P → N2-Formyl-N1-(5-phospho-D-ribosyl)glycinamide_C8H13N2O9P + H+_H + Phosphate_HO4P + ADP C10H12N5O10P2_C10H12N5O10P2  (4)
   Genes: BP0702

8. N2-Formyl-N1-(5-phospho-D-ribosyl)glycinamide+ATPC10H12N5O13P3+H2OH2O+L-Glutamine=>H++2-(Formamido)-N1-(5-phospho-D-ribosyl)acetamidine+L-Glutamate+Phosphate+ADPC10H12N5O10P2 (PRFGS), EC 6.3.5.3
   N2-Formyl-N1-(5-phospho-D-ribosyl)glycinamide_C8H13N2O9P + ATP C10H12N5O13P3_C10H12N5O13P3 + H2O H2O_H2O + L-Glutamine_C5H10N2O3 → H+_H + 2-(Formamido)-N1-(5-phospho-D-ribosyl)acetamidine_C8H15N3O8P + L-Glutamate_C5H8NO4 + Phosphate_HO4P + ADP C10H12N5O10P2_C10H12N5O10P2  (4)
   Genes: BP2668

9. 2-(Formamido)-N1-(5-phospho-D-ribosyl)acetamidine+ATPC10H12N5O13P3=>H++5-amino-1-(5-phospho-D-ribosyl)imidazole+Phosphate+ADPC10H12N5O10P2 (PRAIS), EC 6.3.3.1
   2-(Formamido)-N1-(5-phospho-D-ribosyl)acetamidine_C8H15N3O8P + ATP C10H12N5O13P3_C10H12N5O13P3 → 2 H+_H + 5-amino-1-(5-phospho-D-ribosyl)imidazole_C8H12N3O7P + Phosphate_HO4P + ADP C10H12N5O10P2_C10H12N5O10P2  (4)
   Genes: BP0242

10. ATPC10H12N5O13P3+5-amino-1-(5-phospho-D-ribosyl)imidazole+Bicarbonate=>5-phosphoribosyl-5-carboxyaminoimidazole+H++Phosphate+ADPC10H12N5O10P2 (AIRC2), EC 6.3.4.18
   ATP C10H12N5O13P3_C10H12N5O13P3 + 5-amino-1-(5-phospho-D-ribosyl)imidazole_C8H12N3O7P + Bicarbonate_CHO3 → 5-phosphoribosyl-5-carboxyaminoimidazole_C9H11N3O9P + H+_H + Phosphate_HO4P + ADP C10H12N5O10P2_C10H12N5O10P2  (4)
   Genes: BP1527

11. 5-amino-1-(5-phospho-D-ribosyl)imidazole-4-carboxylate<=>5-phosphoribosyl-5-carboxyaminoimidazole (AIRC3), EC 5.4.99.18
   5-amino-1-(5-phospho-D-ribosyl)imidazole-4-carboxylate_C9H11N3O9P ⇌ 5-phosphoribosyl-5-carboxyaminoimidazole_C9H11N3O9P  (4)
   Genes: BP1526

12. H2OH2O+(S)-Dihydroorotate<=>H++N-Carbamoyl-L-aspartate (DHORTS), EC 3.5.2.3
   H2O H2O_H2O + (S)-Dihydroorotate_C5H5N2O4 ⇌ H+_H + N-Carbamoyl-L-aspartate_C5H6N2O5  (4)
   Genes: BP3035

13. Nicotinamideadeninedinucleotide+H2OH2O+IMPC10H11N4O8P=>H++Xanthosine5'-phosphate+Nicotinamideadeninedinucleotide-reduced (IMPD), EC 1.1.1.205
   Nicotinamide adenine dinucleotide_C21H26N7O14P2 + H2O H2O_H2O + IMP C10H11N4O8P_C10H11N4O8P → H+_H + Xanthosine 5'-phosphate_C10H11N4O9P + Nicotinamide adenine dinucleotide - reduced_C21H27N7O14P2  (4)
   Genes: BP2625

14. ATPC10H12N5O13P3+Ammonium+Xanthosine5'-phosphate=>AMPC10H12N5O7P+Diphosphate+H++GMPC10H12N5O8P (GMPS), EC 6.3.5.2
   ATP C10H12N5O13P3_C10H12N5O13P3 + Ammonium_H4N + Xanthosine 5'-phosphate_C10H11N4O9P → AMP C10H12N5O7P_C10H12N5O7P + Diphosphate_HO7P2 + 2 H+_H + GMP C10H12N5O8P_C10H12N5O8P  (4)
   Genes: BP2624

15. Diphosphate+Orotidine5'-phosphate<=>OrotateC5H3N2O4+5-Phospho-alpha-D-ribose1-diphosphate (ORPT), EC 2.4.2.10
   Diphosphate_HO7P2 + Orotidine 5'-phosphate_C10H10N2O11P ⇌ Orotate C5H3N2O4_C5H3N2O4 + 5-Phospho-alpha-D-ribose 1-diphosphate_C5H8O14P3  (4)
   Genes: BP0370

16. H2OH2O+L-Glutamine+5-Phospho-alpha-D-ribose1-diphosphate=>Diphosphate+L-Glutamate+5-Phospho-beta-D-ribosylamine (GLUPRT), EC 2.4.2.14
   H2O H2O_H2O + L-Glutamine_C5H10N2O3 + 5-Phospho-alpha-D-ribose 1-diphosphate_C5H8O14P3 → Diphosphate_HO7P2 + L-Glutamate_C5H8NO4 + 5-Phospho-beta-D-ribosylamine_C5H11NO7P  (4)
   Genes: BP1415

17. ATPC10H12N5O13P3+Xanthosine5'-phosphate+H2OH2O+L-Glutamine=>AMPC10H12N5O7P+Diphosphate+H++L-Glutamate+GMPC10H12N5O8P (GMPS2), EC 6.3.5.2
   ATP C10H12N5O13P3_C10H12N5O13P3 + Xanthosine 5'-phosphate_C10H11N4O9P + H2O H2O_H2O + L-Glutamine_C5H10N2O3 → AMP C10H12N5O7P_C10H12N5O7P + Diphosphate_HO7P2 + 2 H+_H + L-Glutamate_C5H8NO4 + GMP C10H12N5O8P_C10H12N5O8P  (4)
   Genes: BP2624

18. GMP-N-?-(N-?-acetyllysinemethylester)5'-phosphoramidate+H2OH2O=>GMPC10H12N5O8P+N-?-acetyllysinemethylester (PNSPA)
   GMP-N-?-(N-?-acetyl lysine methyl ester) 5'-phosphoramidate_C19H29N7O10P + H2O H2O_H2O → GMP C10H12N5O8P_C10H12N5O8P + N-?-acetyl lysine methyl ester_C9H19N2O3  (4)
   Genes: BP3776

19. Menaquinone8+(S)-Dihydroorotate=>OrotateC5H3N2O4+Menaquinol8 (DHORD5)
   Menaquinone 8_C51H72O2 + (S)-Dihydroorotate_C5H5N2O4 → Orotate C5H3N2O4_C5H3N2O4 + Menaquinol 8_C51H74O2  (4)
   Genes: BP3442

20. Ubiquinone-8+(S)-Dihydroorotate=>OrotateC5H3N2O4+Ubiquinol-8 (DHORD2)
   Ubiquinone-8_C49H74O4 + (S)-Dihydroorotate_C5H5N2O4 → Orotate C5H3N2O4_C5H3N2O4 + Ubiquinol-8_C49H76O4  (4)
   Genes: BP3442

21. UTPC9H11N2O15P3+ATPC10H12N5O13P3+H2OH2O+L-Glutamine=>H++CTPC9H12N3O14P3+L-Glutamate+Phosphate+ADPC10H12N5O10P2 (CTPS2), EC 6.3.4.2
   UTP C9H11N2O15P3_C9H11N2O15P3 + ATP C10H12N5O13P3_C10H12N5O13P3 + H2O H2O_H2O + L-Glutamine_C5H10N2O3 → 2 H+_H + CTP C9H12N3O14P3_C9H12N3O14P3 + L-Glutamate_C5H8NO4 + Phosphate_HO4P + ADP C10H12N5O10P2_C10H12N5O10P2  (4)
   Genes: BP2389